Selenocompound metabolism in Ehrlichia ruminantium (strain Welgevonden)
Subsystem of Path2Models BMID000000140811, a genome-scale metabolic model of Ehrlichia ruminantium (strain Welgevonden). It holds 3 reactions and 3 genes.
The model assigns no subsystems; reactions are grouped by the KEGG pathway of their KEGG reaction, so a group may be only a fragment of its pathway. Arrows are two-way because the pipeline did not curate directions.

1. Hydrogen selenide:NADP+ oxidoreductase, EC 1.8.1.2, 1.8.1.9
   2 H(+) + 3 H2O + 3 NADP(+) + hydrogen selenide ⇌ 5 H(+) + selenous acid + 3 NADPH  (intracellular)
   Genes: trxB [Erum3470] or ERUM_RS02195 [Erum4020]

2. Selenomethionine:tRNAMet ligase (AMP-forming), EC 6.1.1.10
   diphosphate(3-) + AMP + Sem-tRNA(Met) ⇌ L-selenomethionine + ATP + tRNA(Met)  (intracellular)
   Genes: metG [Erum7710]

3. methaneselenol:NADP+ oxidoreductase, EC 1.8.1.9
   2 H2O + 2 NADP(+) + methylselenol ⇌ 2 H(+) + Methylselenic acid + 2 NADPH  (intracellular)
   Genes: trxB [Erum3470] or ERUM_RS02195 [Erum4020]

Genes: trxB, ERUM_RS02195, metG